# Cardiolipin Biosynthesis CL(a-13:0/a-25:0/i-21:0/a-25:0)[rac] (SMP0425875)

Organism: Mus musculus
Category: Metabolite Pathway / Metabolic

## Description
Cardiolipin (CL) is an important component of the inner mitochondrial membrane where it constitutes about 20% of the total lipid composition. It is essential for the optimal function of numerous enzymes that are involved in mitochondrial energy metabolism (Wikipedia). Cardiolipin biosynthesis occurs mainly in the mitochondria, but there also exists an alternative synthesis route for CDP-diacylglycerol that takes place in the endoplasmic reticulum. This second route may supplement this pathway. All membrane-localized enzymes are coloured dark green in the image. First, dihydroxyacetone phosphate (or glycerone phosphate) from glycolysis is used by the cytosolic enzyme glycerol-3-phosphate dehydrogenase [NAD(+)] to synthesize sn-glycerol 3-phosphate. Second, the mitochondrial outer membrane enzyme glycerol-3-phosphate acyltransferase esterifies an acyl-group to the sn-1 position of sn-glycerol 3-phosphate to form 1-acyl-sn-glycerol 3-phosphate (lysophosphatidic acid or LPA). Third, the enzyme 1-acyl-sn-glycerol-3-phosphate acyltransferase converts LPA into phosphatidic acid (PA or 1,2-diacyl-sn-glycerol 3-phosphate) by esterifying an acyl-group to the sn-2 position of the glycerol backbone. PA is then transferred to the inner mitochondrial membrane to continue cardiolipin synthesis. Fourth, magnesium-dependent phosphatidate cytidylyltransferase catalyzes the conversion of PA into CDP-diacylglycerol. Fifth, CDP-diacylglycerol--glycerol-3-phosphate 3-phosphatidyltransferase synthesizes phosphatidylglycerophosphate (PGP). Sixth, phosphatidylglycerophosphatase and protein-tyrosine phosphatase dephosphorylates PGP to form phosphatidylglycerol (PG). Last, cardiolipin synthase catalyzes the synthesis of cardiolipin by transferring a phosphatidyl group from a second CDP-diacylglycerol to PG. It requires a divalent metal cation cofactor.

## References
PMID 3027100, PMID 3755721, PMID 3015943, PMID 1721057, PMID 16682971, PMID 16141072